One subsystem of AGORA2 Salmonella enterica subsp enterica serovar Paratyphi B str SPB7, a genome-scale metabolic model of Salmonella enterica subsp enterica serovar Paratyphi B str SPB7, version 2.01: 451 reactions (part 2 of 2).

225. Glycyl-L-aspartate transport via ABC system, periplasmatic
   ATP [cytosol] + Glycyl-L-aspartate [periplasm] + H2O [cytosol] → ADP [cytosol] + Glycyl-L-aspartate [cytosol] + H+ [cytosol] + phosphate [cytosol]

226. glycine betaine diffusion extracellular to periplasm
   glycine betaine [extracellular space] ⇌ glycine betaine [periplasm]

227. Glycine betaine transport via ABC system, periplasmatic
   ATP [cytosol] + glycine betaine [periplasm] + H2O [cytosol] → ADP [cytosol] + glycine betaine [cytosol] + H+ [cytosol] + phosphate [cytosol]

228. Glycerol 3-phosphate diffusion extracellular to periplasm
   Glycerol 3-phosphate [extracellular space] ⇌ Glycerol 3-phosphate [periplasm]

229. sn-Glycerol 3-phosphate transport via ABC system, periplasmatic, EC 3.6.3.20
   ATP [cytosol] + Glycerol 3-phosphate [periplasm] + H2O [cytosol] → ADP [cytosol] + Glycerol 3-phosphate [cytosol] + H+ [cytosol] + phosphate [cytosol]

230. glycerol-3-phosphate transport in via proton symport irreversible, periplasmatic
   Glycerol 3-phosphate [periplasm] + H+ [periplasm] → Glycerol 3-phosphate [cytosol] + H+ [cytosol]

231. Gly-Cys diffusion extracellular to periplasm
   Gly-Cys [extracellular space] ⇌ Gly-Cys [periplasm]

232. Gly-Cys ABC transporter, periplasmatic
   ATP [cytosol] + Gly-Cys [periplasm] + H2O [cytosol] → ADP [cytosol] + Gly-Cys [cytosol] + H+ [cytosol] + phosphate [cytosol]

233. Glycerol diffusion extracellular to periplasm
   Glycerol [extracellular space] ⇌ Glycerol [periplasm]

234. Glycerol Transport via Channel, periplasmatic
   Glycerol [cytosol] ⇌ Glycerol [periplasm]

235. Glycyl-L-glutamine diffusion extracellular to periplasm
   Glycyl-L-glutamine [extracellular space] ⇌ Glycyl-L-glutamine [periplasm]

236. Glycyl-L-glutamine transport via ABC system, periplasmatic
   ATP [cytosol] + Glycyl-L-glutamine [periplasm] + H2O [cytosol] → ADP [cytosol] + Glycyl-L-glutamine [cytosol] + H+ [cytosol] + phosphate [cytosol]

237. Glycyl-L-glutamate diffusion extracellular to periplasm
   Glycyl-L-glutamate [extracellular space] ⇌ Glycyl-L-glutamate [periplasm]

238. Glycyl-L-glutamate transport via ABC system, periplasmatic
   ATP [cytosol] + Glycyl-L-glutamate [periplasm] + H2O [cytosol] → ADP [cytosol] + Glycyl-L-glutamate [cytosol] + H+ [cytosol] + phosphate [cytosol]

239. Glycylleucine diffusion extracellular to periplasm
   Glycylleucine [extracellular space] ⇌ Glycylleucine [periplasm]

240. Transport of Glycylleucine by the Apical Pept1 Amino Acid Transporters, periplasmatic
   Glycylleucine [periplasm] + H+ [periplasm] → Glycylleucine [cytosol] + H+ [cytosol]

241. Glycyl-L-methionine diffusion extracellular to periplasm
   Glycyl-L-methionine [extracellular space] ⇌ Glycyl-L-methionine [periplasm]

242. Glycyl-L-methionine transport via ABC system, periplasmatic
   ATP [cytosol] + Glycyl-L-methionine [periplasm] + H2O [cytosol] → ADP [cytosol] + Glycyl-L-methionine [cytosol] + H+ [cytosol] + phosphate [cytosol]

243. Glycylphenylalanine diffusion extracellular to periplasm
   Glycylphenylalanine [extracellular space] ⇌ Glycylphenylalanine [periplasm]

244. Glycyl-L-phenylalanine transport via ABC system, periplasmatic
   ATP [cytosol] + Glycylphenylalanine [periplasm] + H2O [cytosol] → ADP [cytosol] + Glycylphenylalanine [cytosol] + H+ [cytosol] + phosphate [cytosol]

245. Glycylproline diffusion extracellular to periplasm
   Glycylproline [extracellular space] ⇌ Glycylproline [periplasm]

246. Glycyl-L-proline transport via ABC system, periplasmatic
   ATP [cytosol] + Glycylproline [periplasm] + H2O [cytosol] → ADP [cytosol] + Glycylproline [cytosol] + H+ [cytosol] + phosphate [cytosol]

247. Glycyl-L-tyrosine diffusion extracellular to periplasm
   Glycyl-L-tyrosine [extracellular space] ⇌ Glycyl-L-tyrosine [periplasm]

248. Glycyl-L-tyrosine transport via ABC system, periplasmatic
   ATP [cytosol] + Glycyl-L-tyrosine [periplasm] + H2O [cytosol] → ADP [cytosol] + Glycyl-L-tyrosine [cytosol] + H+ [cytosol] + phosphate [cytosol]

249. Glycine diffusion extracellular to periplasm
   Glycine [extracellular space] ⇌ Glycine [periplasm]

250. Glycine Reversible Transport via Proton Symport, periplasmatic
   Glycine [periplasm] + H+ [periplasm] ⇌ Glycine [cytosol] + H+ [cytosol]

251. Guanosine diffusion extracellular to periplasm
   Guanosine [extracellular space] ⇌ Guanosine [periplasm]

252. Guanosine Transport in via Proton Symport Reversible, periplasmatic
   Guanosine [periplasm] + H+ [periplasm] ⇌ Guanosine [cytosol] + H+ [cytosol]

253. Water diffusion extracellular to periplasm
   H2O [extracellular space] ⇌ H2O [periplasm]

254. H2O Transport via Diffusion, periplasmatic
   H2O [periplasm] ⇌ H2O [cytosol]

255. Hydrogen sulfide diffusion extracellular to periplasm
   Hydrogen sulfide [extracellular space] ⇌ Hydrogen sulfide [periplasm]

256. h2s transport (diffusion), periplasmatic
   Hydrogen sulfide [periplasm] ⇌ Hydrogen sulfide [cytosol]

257. Hexadecanoate (n-C16:0) diffusion extracellular to periplasm
   Hexadecanoate (n-C16:0) [extracellular space] ⇌ Hexadecanoate (n-C16:0) [periplasm]

258. Hexadecanoate transport via proton symport, periplasmatic
   H+ [periplasm] + Hexadecanoate (n-C16:0) [periplasm] → H+ [cytosol] + Hexadecanoate (n-C16:0) [cytosol]

259. Mercury (Hg+2) ABC transporter, periplasmatic
   ATP [cytosol] + H2O [cytosol] + Hg2+ [cytosol] → ADP [cytosol] + H+ [cytosol] + Hg2+ [periplasm] + phosphate [cytosol]

260. Hg2+ diffusion extracellular to periplasm
   Hg2+ [extracellular space] ⇌ Hg2+ [periplasm]

261. L-histidine diffusion extracellular to periplasm
   L-histidine [extracellular space] ⇌ L-histidine [periplasm]

262. Transport of L-Histidine by Y+ Transporter, periplasmatic
   L-histidine [cytosol] ⇌ L-histidine [periplasm]

263. L-histidine transport via ABC system, periplasmatic, EC 3.6.3.21
   ATP [cytosol] + H2O [cytosol] + L-histidine [periplasm] → ADP [cytosol] + H+ [cytosol] + L-histidine [cytosol] + phosphate [cytosol]

264. L histidine transport in via proton symport, periplasmatic
   H+ [periplasm] + L-histidine [periplasm] → H+ [cytosol] + L-histidine [cytosol]

265. Hypoxanthine diffusion extracellular to periplasm
   Hypoxanthine [extracellular space] ⇌ Hypoxanthine [periplasm]

266. Hypoxanthine transport irreversible, periplasmatic
   Hypoxanthine [periplasm] → Hypoxanthine [cytosol]

267. proton diffusion extracellular to periplasm
   H+ [extracellular space] ⇌ H+ [periplasm]

268. L-Idonate diffusion extracellular to periplasm
   L-Idonate [extracellular space] ⇌ L-Idonate [periplasm]

269. L-idonate transport via proton symport, reversible, periplasmatic, EC 3.6.3
   H+ [periplasm] + L-Idonate [periplasm] ⇌ H+ [cytosol] + L-Idonate [cytosol]

270. L-isoleucine diffusion extracellular to periplasm
   L-isoleucine [extracellular space] ⇌ L-isoleucine [periplasm]

271. L-isoleucine transport via ABC system, periplasmatic
   ATP [cytosol] + H2O [cytosol] + L-isoleucine [periplasm] → ADP [cytosol] + H+ [cytosol] + L-isoleucine [cytosol] + phosphate [cytosol]

272. L-isoleucine reversible transport via proton symport, periplasmatic
   H+ [periplasm] + L-isoleucine [periplasm] ⇌ H+ [cytosol] + L-isoleucine [cytosol]

273. myo-inositol diffusion extracellular to periplasm
   myo-inositol [extracellular space] ⇌ myo-inositol [periplasm]

274. Transport of Inositol via Proton Symport, periplasmatic
   H+ [periplasm] + myo-inositol [periplasm] ⇌ H+ [cytosol] + myo-inositol [cytosol]

275. Inosine diffusion extracellular to periplasm
   Inosine [extracellular space] ⇌ Inosine [periplasm]

276. Inosine Transport in via Proton Symport, Reversible, periplasmatic
   H+ [periplasm] + Inosine [periplasm] ⇌ H+ [cytosol] + Inosine [cytosol]

277. Isoniazid diffusion extracellular to periplasm
   Isoniazid [extracellular space] ⇌ Isoniazid [periplasm]

278. Isoniazid permease, periplasmatic
   Isoniazid [periplasm] ⇌ Isoniazid [cytosol]

279. potassium diffusion extracellular to periplasm
   potassium [extracellular space] ⇌ potassium [periplasm]

280. potassium transport via uniport reversible (facilitated diffusion), periplasmatic
   potassium [periplasm] ⇌ potassium [cytosol]

281. potassium proton antiporter irreversible, periplasmatic
   H+ [periplasm] + potassium [cytosol] → H+ [cytosol] + potassium [periplasm]

282. D-lactate diffusion extracellular to periplasm
   D-lactate [extracellular space] ⇌ D-lactate [periplasm]

283. D-Lactate Transport via Proton Symport, periplasmatic
   H+ [periplasm] + D-lactate [periplasm] ⇌ H+ [cytosol] + D-lactate [cytosol]

284. L-lactate diffusion extracellular to periplasm
   L-lactate [extracellular space] ⇌ L-lactate [periplasm]

285. L-Lactate Reversible Transport via Proton Symport, periplasmatic
   H+ [periplasm] + L-lactate [periplasm] ⇌ H+ [cytosol] + L-lactate [cytosol]

286. L-leucine diffusion extracellular to periplasm
   L-leucine [extracellular space] ⇌ L-leucine [periplasm]

287. L-leucine transport via ABC system, periplasmatic
   ATP [cytosol] + H2O [cytosol] + L-leucine [periplasm] → ADP [cytosol] + H+ [cytosol] + L-leucine [cytosol] + phosphate [cytosol]

288. L-leucine reversible transport via proton symport, periplasmatic
   H+ [periplasm] + L-leucine [periplasm] ⇌ H+ [cytosol] + L-leucine [cytosol]

289. Glycodeoxycholic Acid diffusion extracellular to periplasm
   Glycodeoxycholic Acid [extracellular space] ⇌ Glycodeoxycholic Acid [periplasm]

290. Maltohexaose diffusion extracellular to periplasm
   Maltohexaose [extracellular space] ⇌ Maltohexaose [periplasm]

291. maltohexaose transport via ABC system, periplasmatic
   ATP [cytosol] + H2O [cytosol] + Maltohexaose [periplasm] → ADP [cytosol] + H+ [cytosol] + Maltohexaose [cytosol] + phosphate [cytosol]

292. maltotriose diffusion extracellular to periplasm
   maltotriose [extracellular space] ⇌ maltotriose [periplasm]

293. Maltotriose transport via ABC system, periplasmatic, EC 3.6.3
   ATP [cytosol] + H2O [cytosol] + maltotriose [periplasm] → ADP [cytosol] + H+ [cytosol] + maltotriose [cytosol] + phosphate [cytosol]

294. Maltose diffusion extracellular to periplasm
   Maltose [extracellular space] ⇌ Maltose [periplasm]

295. maltose transport via ABC system, periplasmatic, EC 3.6.3.19
   ATP [cytosol] + H2O [cytosol] + Maltose [periplasm] → ADP [cytosol] + H+ [cytosol] + Maltose [cytosol] + phosphate [cytosol]

296. maltose transport via PEP:Pyr PTS, periplasmatic
   Maltose [periplasm] + Phosphoenolpyruvate [cytosol] → Maltose 6-phosphate [cytosol] + Pyruvate [cytosol]

297. (S)-malate(2-) diffusion extracellular to periplasm
   L-malate [extracellular space] ⇌ L-malate [periplasm]

298. na1[c]/malate symporter, periplasmatic
   L-malate [periplasm] + Sodium [periplasm] ⇌ L-malate [cytosol] + Sodium [cytosol]

299. L-malate reversible transport via proton symport, periplasmatic
   H+ [periplasm] + L-malate [periplasm] ⇌ H+ [cytosol] + L-malate [cytosol]

300. Malate transport via proton symport (2 H), periplasmatic
   2 H+ [periplasm] + L-malate [periplasm] → 2 H+ [cytosol] + L-malate [cytosol]

301. D-Mannose 6-phosphate diffusion extracellular to periplasm
   D-Mannose 6-phosphate [extracellular space] ⇌ D-Mannose 6-phosphate [periplasm]

302. Mannose-6-phosphate transport via phosphate antiport, periplasmatic
   D-Mannose 6-phosphate [periplasm] + 2 phosphate [cytosol] → D-Mannose 6-phosphate [cytosol] + 2 phosphate [periplasm]

303. mannotriose (beta-1,4) diffusion extracellular to periplasm
   mannotriose (beta-1,4) [extracellular space] ⇌ mannotriose (beta-1,4) [periplasm]

304. mannotriose transport via ABC transporter, periplasmatic
   ATP [cytosol] + H2O [cytosol] + mannotriose (beta-1,4) [periplasm] → ADP [cytosol] + H+ [cytosol] + mannotriose (beta-1,4) [cytosol] + phosphate [cytosol]

305. D-Mannose diffusion extracellular to periplasm
   D-Mannose [extracellular space] ⇌ D-Mannose [periplasm]

306. mannose transport via ABC transporter, periplasmatic
   ATP [cytosol] + H2O [cytosol] + D-Mannose [periplasm] → ADP [cytosol] + H+ [cytosol] + D-Mannose [cytosol] + phosphate [cytosol]

307. D-mannose transport via PEP:Pyr PTS, periplasmatic
   D-Mannose [periplasm] + Phosphoenolpyruvate [cytosol] → D-Mannose 6-phosphate [cytosol] + Pyruvate [cytosol]

308. Melibiose diffusion extracellular to periplasm
   Melibiose [extracellular space] ⇌ Melibiose [periplasm]

309. melibiose transport via ABC system (import), periplasmatic
   ATP [cytosol] + H2O [cytosol] + Melibiose [periplasm] → ADP [cytosol] + H+ [cytosol] + Melibiose [cytosol] + phosphate [cytosol]

310. Melibiose transport in via symport, reversible, periplasmatic
   H+ [periplasm] + Melibiose [periplasm] ⇌ H+ [cytosol] + Melibiose [cytosol]

311. methanol diffusion extracellular to periplasm
   methanol [extracellular space] ⇌ methanol [periplasm]

312. Methanol Diffusion, periplasmatic
   methanol [periplasm] ⇌ methanol [cytosol]

313. L-methionyl-L-alanine diffusion extracellular to periplasm
   L-methionyl-L-alanine [extracellular space] ⇌ L-methionyl-L-alanine [periplasm]

314. L-methionyl-L-alanine transport via ABC system, periplasmatic
   ATP [cytosol] + H2O [cytosol] + L-methionyl-L-alanine [periplasm] → ADP [cytosol] + H+ [cytosol] + L-methionyl-L-alanine [cytosol] + phosphate [cytosol]

315. L-methionine-R-sulfoxide diffusion extracellular to periplasm
   L-methionine-R-sulfoxide [extracellular space] ⇌ L-methionine-R-sulfoxide [periplasm]

316. L-methionine R-oxide transport via ABC system, periplasmatic
   ATP [cytosol] + H2O [cytosol] + L-methionine-R-sulfoxide [periplasm] → ADP [cytosol] + H+ [cytosol] + L-methionine-R-sulfoxide [cytosol] + phosphate [cytosol]

317. L-Methionine Sulfoxide diffusion extracellular to periplasm
   L-Methionine Sulfoxide [extracellular space] ⇌ L-Methionine Sulfoxide [periplasm]

318. L-methionine S-oxide transport via ABC system, periplasmatic
   ATP [cytosol] + H2O [cytosol] + L-Methionine Sulfoxide [periplasm] → ADP [cytosol] + H+ [cytosol] + L-Methionine Sulfoxide [cytosol] + phosphate [cytosol]

319. D-Methionine diffusion extracellular to periplasm
   D-Methionine [extracellular space] ⇌ D-Methionine [periplasm]

320. D-methionine transport via ABC system, periplasmatic
   ATP [cytosol] + H2O [cytosol] + D-Methionine [periplasm] → ADP [cytosol] + H+ [cytosol] + D-Methionine [cytosol] + phosphate [cytosol]

321. L-methionine diffusion extracellular to periplasm
   L-methionine [extracellular space] ⇌ L-methionine [periplasm]

322. L-methionine transport via ABC system, periplasmatic
   ATP [cytosol] + H2O [cytosol] + L-methionine [periplasm] → ADP [cytosol] + H+ [cytosol] + L-methionine [cytosol] + phosphate [cytosol]

323. magnesium diffusion extracellular to periplasm
   magnesium [extracellular space] ⇌ magnesium [periplasm]

324. magnesium transport via ABC system, periplasmatic
   ATP [cytosol] + H2O [cytosol] + magnesium [periplasm] → ADP [cytosol] + H+ [cytosol] + magnesium [cytosol] + phosphate [cytosol]

325. magnesium transport in/out via permease (no H+), periplasmatic
   magnesium [cytosol] ⇌ magnesium [periplasm]

326. Menaquinone Secretion/ Uptake (Menaquinone 8), periplasmatic
   Menaquinone 8 [cytosol] ⇌ Menaquinone 8 [periplasm]

327. Menaquinone 8 diffusion extracellular to periplasm
   Menaquinone 8 [extracellular space] ⇌ Menaquinone 8 [periplasm]

328. Mn2+ diffusion extracellular to periplasm
   Mn2+ [extracellular space] ⇌ Mn2+ [periplasm]

329. manganese transport via ABC system, periplasmatic
   ATP [cytosol] + H2O [cytosol] + Mn2+ [periplasm] → ADP [cytosol] + H+ [cytosol] + Mn2+ [cytosol] + phosphate [cytosol]

330. manganese transport in via proton symport, periplasmatic
   H+ [periplasm] + Mn2+ [periplasm] → H+ [cytosol] + Mn2+ [cytosol]

331. D-Mannitol diffusion extracellular to periplasm
   D-Mannitol [extracellular space] ⇌ D-Mannitol [periplasm]

332. mannitol transport via PEP:Pyr PTS, periplasmatic
   D-Mannitol [periplasm] + Phosphoenolpyruvate [cytosol] → D-Mannitol 1-phosphate [cytosol] + Pyruvate [cytosol]

333. Sodium diffusion extracellular to periplasm
   Sodium [extracellular space] ⇌ Sodium [periplasm]

334. sodium transport out via proton antiport, periplasmatic
   H+ [periplasm] + Sodium [cytosol] → H+ [cytosol] + Sodium [periplasm]

335. Nitrosochloramphenicol diffusion extracellular to periplasm
   Nitrosochloramphenicol [extracellular space] ⇌ Nitrosochloramphenicol [periplasm]

336. Transport of Ammonium ion, periplasmatic
   Ammonium [periplasm] ⇌ Ammonium [cytosol]

337. Ammonium diffusion extracellular to periplasm
   Ammonium [extracellular space] ⇌ Ammonium [periplasm]

338. nickel diffusion extracellular to periplasm
   nickel [extracellular space] ⇌ nickel [periplasm]

339. nickel transport via ABC system, periplasmatic
   ATP [cytosol] + H2O [cytosol] + nickel [periplasm] → ADP [cytosol] + H+ [cytosol] + nickel [cytosol] + phosphate [cytosol]

340. NMN diffusion extracellular to periplasm
   NMN [extracellular space] ⇌ NMN [periplasm]

341. NMN permease, periplasmatic
   NMN [periplasm] → NMN [cytosol]

342. Nitrite diffusion extracellular to periplasm
   Nitrite [extracellular space] ⇌ Nitrite [periplasm]

343. nitrite transport in via proton symport, irreversible, periplasmatic
   H+ [periplasm] + Nitrite [periplasm] → H+ [cytosol] + Nitrite [cytosol]

344. nitrate transport in via nitrite antiport, periplasmatic
   Nitrite [cytosol] + Nitrate [periplasm] → Nitrite [periplasm] + Nitrate [cytosol]

345. Nitrate diffusion extracellular to periplasm
   Nitrate [extracellular space] ⇌ Nitrate [periplasm]

346. nitrate transport in via proton symport, periplasmatic
   H+ [periplasm] + Nitrate [periplasm] → H+ [cytosol] + Nitrate [cytosol]

347. Nitrazepam, Benzalin, Neozepam diffusion extracellular to periplasm
   Nitrazepam, Benzalin, Neozepam [extracellular space] ⇌ Nitrazepam, Benzalin, Neozepam [periplasm]

348. O2 transport in via diffusion, periplasmatic
   O2 [periplasm] → O2 [cytosol]

349. O2 diffusion extracellular to periplasm
   O2 [extracellular space] ⇌ O2 [periplasm]

350. Oxaloacetate diffusion extracellular to periplasm, EC 5.3.2.2
   Oxaloacetate [extracellular space] ⇌ Oxaloacetate [periplasm]

351. Oxaloacetate transport in via proton symport reversible, periplasmatic
   H+ [periplasm] + Oxaloacetate [periplasm] ⇌ H+ [cytosol] + Oxaloacetate [cytosol]

352. octadecanoate (n-C18:0) diffusion extracellular to periplasm
   octadecanoate (n-C18:0) [extracellular space] ⇌ octadecanoate (n-C18:0) [periplasm]

353. Octadecanoate transport via proton symport, periplasmatic
   H+ [periplasm] + octadecanoate (n-C18:0) [periplasm] → H+ [cytosol] + octadecanoate (n-C18:0) [cytosol]

354. Oxalate secretion by diffusion, periplasmatic
   oxalate(2-) [cytosol] → oxalate(2-) [periplasm]

355. oxalate(2-) diffusion extracellular to periplasm
   oxalate(2-) [extracellular space] ⇌ oxalate(2-) [periplasm]

356. Lead diffusion extracellular to periplasm
   Lead [extracellular space] ⇌ Lead [periplasm]

357. Lead (Pb+2) ABC transporter, periplasmatic
   ATP [cytosol] + H2O [cytosol] + Lead [cytosol] → ADP [cytosol] + H+ [cytosol] + Lead [periplasm] + phosphate [cytosol]

358. p-Cresol diffusion extracellular to periplasm
   p-Cresol [extracellular space] ⇌ p-Cresol [periplasm]

359. p-cresol transport via proton symport, periplasmatic
   H+ [periplasm] + p-Cresol [periplasm] ⇌ H+ [cytosol] + p-Cresol [cytosol]

360. Protoheme diffusion extracellular to periplasm
   Protoheme [extracellular space] ⇌ Protoheme [periplasm]

361. Heme transport via ABC system, periplasmatic
   ATP [cytosol] + H2O [cytosol] + Protoheme [periplasm] → ADP [cytosol] + H+ [cytosol] + Protoheme [cytosol] + phosphate [cytosol]

362. L-phenylalanine diffusion extracellular to periplasm
   L-phenylalanine [extracellular space] ⇌ L-phenylalanine [periplasm]

363. L-phenylalanine transport via proton symport, periplasmatic
   H+ [periplasm] + L-phenylalanine [periplasm] → H+ [cytosol] + L-phenylalanine [cytosol]

364. Transport of L-Phenylalanine  via Diffusion, periplasmatic
   L-phenylalanine [periplasm] ⇌ L-phenylalanine [cytosol]

365. Pimelate diffusion extracellular to periplasm
   Pimelate [extracellular space] ⇌ Pimelate [periplasm]

366. pimelate transport via diffusion, reversible, periplasmatic
   Pimelate [periplasm] ⇌ Pimelate [cytosol]

367. phosphate transport via ABC system, periplasmatic
   ATP [cytosol] + H2O [cytosol] + phosphate [periplasm] → ADP [cytosol] + H+ [cytosol] + 2 phosphate [cytosol]

368. PIt6b irreversible, periplasmatic
   H+ [periplasm] + phosphate [periplasm] → H+ [cytosol] + phosphate [cytosol]

369. PIt7ir, periplasmatic
   3 Sodium [periplasm] + phosphate [periplasm] → 3 Sodium [cytosol] + phosphate [cytosol]

370. hydrogenphosphate diffusion extracellular to periplasm
   phosphate [extracellular space] ⇌ phosphate [periplasm]

371. (R)-Pantothenate diffusion extracellular to periplasm
   (R)-Pantothenate [extracellular space] ⇌ (R)-Pantothenate [periplasm]

372. Pantothenate sodium symporter, periplasmatic
   Sodium [periplasm] + (R)-Pantothenate [periplasm] → Sodium [cytosol] + (R)-Pantothenate [cytosol]

373. Propionate transport via proton symport reversible, periplasmatic
   H+ [cytosol] + Propionate [cytosol] ⇌ H+ [periplasm] + Propionate [periplasm]

374. propionate diffusion extracellular to periplasm
   Propionate [extracellular space] ⇌ Propionate [periplasm]

375. Diphosphate exporter, periplasmatic
   Diphosphate [cytosol] → Diphosphate [periplasm]

376. Diphosphate diffusion extracellular to periplasm
   Diphosphate [extracellular space] ⇌ Diphosphate [periplasm]

377. Phenylpropanoate diffusion extracellular to periplasm
   Phenylpropanoate [extracellular space] ⇌ Phenylpropanoate [periplasm]

378. 3-phenylpropionate transport via proton symport, reversible, periplasmatic
   H+ [periplasm] + Phenylpropanoate [periplasm] ⇌ H+ [cytosol] + Phenylpropanoate [cytosol]

379. L-proline diffusion extracellular to periplasm
   L-proline [extracellular space] ⇌ L-proline [periplasm]

380. Transport of Proline via Pat4, periplasmatic
   L-proline [periplasm] ⇌ L-proline [cytosol]

381. L-proline transport via ABC system, periplasmatic
   ATP [cytosol] + H2O [cytosol] + L-proline [periplasm] → ADP [cytosol] + H+ [cytosol] + phosphate [cytosol] + L-proline [cytosol]

382. L proline transport in via proton symport, periplasmatic
   H+ [periplasm] + L-proline [periplasm] → H+ [cytosol] + L-proline [cytosol]

383. Na+/Proline-L Symporter, periplasmatic
   Sodium [periplasm] + L-proline [periplasm] → Sodium [cytosol] + L-proline [cytosol]

384. Putrescine diffusion extracellular to periplasm
   Putrescine [extracellular space] ⇌ Putrescine [periplasm]

385. Putrescine-ABC transport, periplasmatic, EC 3.6.3.31
   ATP [cytosol] + H2O [cytosol] + Putrescine [periplasm] → ADP [cytosol] + H+ [cytosol] + phosphate [cytosol] + Putrescine [cytosol]

386. putrescine transport in via proton symport, periplasmatic
   H+ [periplasm] + Putrescine [periplasm] → H+ [cytosol] + Putrescine [cytosol]

387. pyruvate diffusion extracellular to periplasm
   Pyruvate [extracellular space] ⇌ Pyruvate [periplasm]

388. D-ribose diffusion extracellular to periplasm
   D-ribose [extracellular space] ⇌ D-ribose [periplasm]

389. D-ribose transport via ABC system, periplasmatic, EC 3.6.3.17
   ATP [cytosol] + H2O [cytosol] + D-ribose [periplasm] → ADP [cytosol] + H+ [cytosol] + phosphate [cytosol] + D-ribose [cytosol]

390. D-ribose transport out via ABC system, periplasmatic
   ATP [cytosol] + H2O [cytosol] + D-ribose [cytosol] → ADP [cytosol] + H+ [cytosol] + phosphate [cytosol] + D-ribose [periplasm]

391. L-Rhamnose diffusion extracellular to periplasm
   L-Rhamnose [extracellular space] ⇌ L-Rhamnose [periplasm]

392. L-rhamnose transport via proton symport, periplasmatic
   H+ [periplasm] + L-Rhamnose [periplasm] ⇌ H+ [cytosol] + L-Rhamnose [cytosol]

393. Salicin diffusion extracellular to periplasm
   Salicin [extracellular space] ⇌ Salicin [periplasm]

394. salicin transport via PEP:Pyr PTS, periplasmatic
   Phosphoenolpyruvate [cytosol] + Salicin [periplasm] → Pyruvate [cytosol] + Salicin 6-phosphate [cytosol]

395. D-glucitol diffusion extracellular to periplasm
   D-glucitol [extracellular space] ⇌ D-glucitol [periplasm]

396. D sorbitol transport via PEPPyr PTS, periplasmatic
   Phosphoenolpyruvate [cytosol] + D-glucitol [periplasm] → Pyruvate [cytosol] + D-Sorbitol 6-phosphate [cytosol]

397. D sorbitol transport in via proton symport, periplasmatic
   H+ [periplasm] + D-glucitol [periplasm] ⇌ H+ [cytosol] + D-glucitol [cytosol]

398. selenite diffusion extracellular to periplasm
   selenite [extracellular space] ⇌ selenite [periplasm]

399. selenate diffusion extracellular to periplasm
   selenate [extracellular space] ⇌ selenate [periplasm]

400. D-serine diffusion extracellular to periplasm
   D-serine [extracellular space] ⇌ D-serine [periplasm]

401. d_Serine transport via proton symport, periplasmatic
   H+ [periplasm] + D-serine [periplasm] ⇌ H+ [cytosol] + D-serine [cytosol]

402. L-serine diffusion extracellular to periplasm
   L-serine [extracellular space] ⇌ L-serine [periplasm]

403. Major Facilitator (Mfs) Tcdb:2.A.18.8.1, periplasmatic
   H+ [periplasm] + L-serine [periplasm] → H+ [cytosol] + L-serine [cytosol]

404. Major Facilitator (Mfs) Tcdb:2.A.1.44.1, periplasmatic
   L-serine [periplasm] ⇌ L-serine [cytosol]

405. Siroheme diffusion extracellular to periplasm
   Siroheme [extracellular space] ⇌ Siroheme [periplasm]

406. Siroheme transport via ABC system, periplasmatic
   ATP [cytosol] + H2O [cytosol] + Siroheme [periplasm] → ADP [cytosol] + H+ [cytosol] + phosphate [cytosol] + Siroheme [cytosol]

407. sulfate diffusion extracellular to periplasm
   sulfate [extracellular space] ⇌ sulfate [periplasm]

408. sulfate transport via ABC system, periplasmatic, EC 3.6.3.25
   ATP [cytosol] + H2O [cytosol] + sulfate [periplasm] → ADP [cytosol] + H+ [cytosol] + phosphate [cytosol] + sulfate [cytosol]

409. Spermidine diffusion extracellular to periplasm
   Spermidine [extracellular space] ⇌ Spermidine [periplasm]

410. spermidine transport via ABC system, periplasmatic, EC 3.6.3.31
   ATP [cytosol] + H2O [cytosol] + Spermidine [periplasm] → ADP [cytosol] + H+ [cytosol] + phosphate [cytosol] + Spermidine [cytosol]

411. spermidine excretion (cytosol to extracellular), periplasmatic
   Spermidine [cytosol] → Spermidine [periplasm]

412. Sucrose diffusion extracellular to periplasm
   Sucrose [extracellular space] ⇌ Sucrose [periplasm]

413. sucrose transport via PEP:Pyr PTS, periplasmatic
   Phosphoenolpyruvate [cytosol] + Sucrose [periplasm] → Pyruvate [cytosol] + Sucrose 6-phosphate [cytosol]

414. Taurine diffusion extracellular to periplasm
   Taurine [extracellular space] ⇌ Taurine [periplasm]

415. Taurocholate diffusion extracellular to periplasm
   taurocholate [extracellular space] ⇌ taurocholate [periplasm]

416. taurochenodeoxycholate diffusion extracellular to periplasm
   taurochenodeoxycholate [extracellular space] ⇌ taurochenodeoxycholate [periplasm]

417. Taurodeoxycholic acid diffusion extracellular to periplasm
   Taurodeoxycholic acid [extracellular space] ⇌ Taurodeoxycholic acid [periplasm]

418. Thiamin diffusion extracellular to periplasm
   Thiamin [extracellular space] ⇌ Thiamin [periplasm]

419. thiamine transport via ABC system, periplasmatic
   ATP [cytosol] + H2O [cytosol] + Thiamin [periplasm] → ADP [cytosol] + H+ [cytosol] + phosphate [cytosol] + Thiamin [cytosol]

420. L-threonine diffusion extracellular to periplasm
   L-threonine [extracellular space] ⇌ L-threonine [periplasm]

421. L-threonine reversible transport via proton symport, periplasmatic
   H+ [periplasm] + L-threonine [periplasm] ⇌ H+ [cytosol] + L-threonine [cytosol]

422. Thymidine diffusion extracellular to periplasm
   Thymidine [extracellular space] ⇌ Thymidine [periplasm]

423. Thymidine Transport in via Proton Symport Reversible, periplasmatic
   H+ [periplasm] + Thymidine [periplasm] ⇌ H+ [cytosol] + Thymidine [cytosol]

424. Trimethylamine N-oxide diffusion extracellular to periplasm
   Trimethylamine N-oxide [extracellular space] ⇌ Trimethylamine N-oxide [periplasm]

425. trimethylamine diffusion extracellular to periplasm
   trimethylamine [extracellular space] ⇌ trimethylamine [periplasm]

426. Trehalose diffusion extracellular to periplasm
   Trehalose [extracellular space] ⇌ Trehalose [periplasm]

427. trehalose transport via PEP:Pyr PTS, periplasmatic, EC 2.7.1.69
   Phosphoenolpyruvate [cytosol] + Trehalose [periplasm] → Pyruvate [cytosol] + alpha,alpha-Trehalose 6-phosphate [cytosol]

428. L-tryptophan diffusion extracellular to periplasm
   L-tryptophan [extracellular space] ⇌ L-tryptophan [periplasm]

429. L-tryptophan reversible transport via proton symport, periplasmatic
   H+ [periplasm] + L-tryptophan [periplasm] ⇌ H+ [cytosol] + L-tryptophan [cytosol]

430. thiosulfate(2-) diffusion extracellular to periplasm
   thiosulfate(2-) [extracellular space] ⇌ thiosulfate(2-) [periplasm]

431. thiosulfate transport via ABC system, periplasmatic, EC 3.6.3.25
   ATP [cytosol] + H2O [cytosol] + thiosulfate(2-) [periplasm] → ADP [cytosol] + H+ [cytosol] + phosphate [cytosol] + thiosulfate(2-) [cytosol]

432. tetradecanoate (n-C14:0) diffusion extracellular to periplasm
   tetradecanoate (n-C14:0) [extracellular space] ⇌ tetradecanoate (n-C14:0) [periplasm]

433. Tetradecanoate transport via proton symport, periplasmatic
   H+ [periplasm] + tetradecanoate (n-C14:0) [periplasm] → H+ [cytosol] + tetradecanoate (n-C14:0) [cytosol]

434. L-tyrosine diffusion extracellular to periplasm
   L-tyrosine [extracellular space] ⇌ L-tyrosine [periplasm]

435. L-tyrosine reversible transport via proton symport, periplasmatic
   H+ [periplasm] + L-tyrosine [periplasm] ⇌ H+ [cytosol] + L-tyrosine [cytosol]

436. uracil diffusion extracellular to periplasm
   uracil [extracellular space] ⇌ uracil [periplasm]

437. uracil transport in via proton symport, periplasmatic
   H+ [periplasm] + uracil [periplasm] → H+ [cytosol] + uracil [cytosol]

438. Uridine diffusion extracellular to periplasm
   Uridine [extracellular space] ⇌ Uridine [periplasm]

439. Uridine Transport in via Proton Symport Reversible, periplasmatic
   H+ [periplasm] + Uridine [periplasm] ⇌ H+ [cytosol] + Uridine [cytosol]

440. L-valine diffusion extracellular to periplasm
   L-valine [extracellular space] ⇌ L-valine [periplasm]

441. L-valine transport via ABC system, periplasmatic
   ATP [cytosol] + H2O [cytosol] + L-valine [periplasm] → ADP [cytosol] + H+ [cytosol] + phosphate [cytosol] + L-valine [cytosol]

442. L-valine reversible transport via proton symport, periplasmatic
   H+ [periplasm] + L-valine [periplasm] ⇌ H+ [cytosol] + L-valine [cytosol]

443. Xanthine diffusion extracellular to periplasm
   Xanthine [extracellular space] ⇌ Xanthine [periplasm]

444. xanthine transport in via proton symport, periplasmatic
   H+ [periplasm] + Xanthine [periplasm] → H+ [cytosol] + Xanthine [cytosol]

445. xanthosine diffusion extracellular to periplasm
   xanthosine [extracellular space] ⇌ xanthosine [periplasm]

446. Xanthosine transport via proton symport (periplasm), periplasmatic
   H+ [periplasm] + xanthosine [periplasm] ⇌ H+ [cytosol] + xanthosine [cytosol]

447. aldehydo-D-xylose diffusion extracellular to periplasm
   aldehydo-D-xylose [extracellular space] ⇌ aldehydo-D-xylose [periplasm]

448. D-xylose transport via ABC system, periplasmatic
   ATP [cytosol] + H2O [cytosol] + aldehydo-D-xylose [periplasm] → ADP [cytosol] + H+ [cytosol] + phosphate [cytosol] + aldehydo-D-xylose [cytosol]

449. D-Xylose Reversible Transport, periplasmatic
   aldehydo-D-xylose [periplasm] ⇌ aldehydo-D-xylose [cytosol]

450. Zinc diffusion extracellular to periplasm
   Zinc [extracellular space] ⇌ Zinc [periplasm]

451. zinc transport via ABC system, periplasmatic, EC 3.6.3.5
   ATP [cytosol] + H2O [cytosol] + Zinc [periplasm] → ADP [cytosol] + H+ [cytosol] + phosphate [cytosol] + Zinc [cytosol]

Subsystem: Transport, periplasmatic